Lactobacillus plantarum strain A3 (Tjmoutinho/Lactobacillus): Pyrimidine metabolism
Organism: Lactiplantibacillus plantarum
42 reactions and 39 genes.
The model file names no subsystems; reactions are grouped by the subsystem or pathway that their identifiers have in BiGG, VMH, KEGG or MetaCyc, so a group may be only a fragment of its pathway.

reaction | equation | compartment | EC | gene rule | PMID
rxn00364_c: ATP:CMP phosphotransferase | ATP + CMP + H+ <=> ADP + CDP | cytosol | 2.7.4.14, 2.7.4.25 | 1590_._339_._peg_._494 | -
rxn06076_c: 2'-Deoxycytidine diphosphate:oxidized-thioredoxin 2'-oxidoreductase | CDP + trdrd => H2O + dCDP + trdox | cytosol | 1.17.4.1 | 1590_._339_._peg_._1000 and 1590_._339_._peg_._2968 and 1590_._339_._peg_._999 | -
rxn01673_c: ATP:dCDP phosphotransferase | ATP + dCDP <=> ADP + dCTP | cytosol | 2.7.4.6 | 1590_._339_._peg_._663 | -
rxn01219_c: ATP:dCMP phosphotransferase | ATP + H+ + dCMP <=> ADP + dCDP | cytosol | 2.7.4.14, 2.7.4.25 | 1590_._339_._peg_._494 | -
rxn05289_c: NADPH:oxidized-thioredoxin oxidoreductase | NADPH + H+ + trdox <=> NADP + trdrd | cytosol | 1.6.4.5, 1.8.1.9 | 1590_._339_._peg_._2734 or 1590_._339_._peg_._2905 | -
rxn05235_c: 2'-Deoxyuridine 5'-triphosphate:oxydized-thioredoxin 2'-oxidoreductase | CTP + trdrd => H2O + dCTP + trdox | cytosol | 1.17.4.2 | 1590_._339_._peg_._3326 | -
rxn05236_c: 2'-Deoxyuridine 5'-triphosphate:oxydized-thioredoxin 2'-oxidoreductase | UTP + trdrd => H2O + dUTP + trdox | cytosol | 1.17.4.2 | 1590_._339_._peg_._3326 | -
rxn01678_c: ATP:dUDP phosphotransferase | ATP + dUDP <=> ADP + dUTP | cytosol | 2.7.4.6 | 1590_._339_._peg_._663 | -
rxn01519_c: dUTP nucleotidohydrolase | H2O + dUTP => PPi + 2 H+ + dUMP | cytosol | 3.6.1.19, 3.6.1.23 | 1590_._339_._peg_._977 or 1590_._339_._peg_._1179 | -
rxn01518_c: ATP:deoxyuridine 5'-phosphotransferase | ATP + Deoxyuridine <=> ADP + H+ + dUMP | cytosol | 2.7.1.21 | 1590_._339_._peg_._2366 | -
rxn01517_c: ATP:dUMP phosphotransferase | ATP + H+ + dUMP <=> ADP + dUDP | cytosol | 2.7.4.4, 2.7.4.9 | 1590_._339_._peg_._261 | -
rxn01520_c: 5,10-Methylenetetrahydrofolate:dUMP C-methyltransferase | 5-10-Methylenetetrahydrofolate + dUMP => dTMP + Dihydrofolate | cytosol | 2.1.1.45 | 1590_._339_._peg_._483 | -
rxn01143_c: ATP:thymidine 5'-phosphotransferase | ATP + Thymidine <=> ADP + H+ + dTMP | cytosol | 2.7.1.21 | 1590_._339_._peg_._2366 | -
rxn01513_c: ATP:dTMP phosphotransferase | ATP + H+ + dTMP <=> ADP + dTDP | cytosol | 2.7.4.12, 2.7.4.13, 2.7.4.9 | 1590_._339_._peg_._1008 | -
rxn01512_c: ATP:dTDP phosphotransferase | ATP + dTDP <=> ADP + TTP | cytosol | 2.7.4.6 | 1590_._339_._peg_._663 | -
rxn06075_c: 2'-Deoxyuridine 5'-diphosphate:oxidized-thioredoxin 2'-oxidoreductase | UDP + trdrd => H2O + dUDP + trdox | cytosol | 1.17.4.1 | 1590_._339_._peg_._1000 and 1590_._339_._peg_._2968 and 1590_._339_._peg_._999 | -
rxn00409_c: ATP:CDP phosphotransferase | ATP + CDP <=> ADP + CTP | cytosol | 2.7.4.6 | 1590_._339_._peg_._663 | -
rxn00410_c: UTP:ammonia ligase(ADP-forming) | ATP + NH3 + UTP <=> ADP + Phosphate + CTP + 2 H+ | cytosol | 6.3.4.2 | 1590_._339_._peg_._773 or 1590_._339_._peg_._2747 | -
rxn01217_c: dCMP aminohydrolase | H2O + H+ + dCMP => NH3 + dUMP | cytosol | 3.5.4.12 | 1590_._339_._peg_._2636 | -
rxn01362_c: Orotidine-5'-phosphate:diphosphate phospho-alpha-D-ribosyl-transferase | PRPP + Orotate => PPi + H+ + Orotidylic acid | cytosol | 2.4.2.10 | 1590_._339_._peg_._2988 or 1590_._339_._peg_._3009 | -
rxn00710_c: orotidine-5'-phosphate carboxy-lyase (UMP-forming) | H+ + Orotidylic acid => CO2 + UMP | cytosol | 4.1.1.23 | 1590_._339_._peg_._2989 | -
rxn00713_c: GTP:uridine 5'-phosphotransferase | GTP + Uridine <=> GDP + H+ + UMP | cytosol | 2.7.1.48 | 1590_._339_._peg_._214 | -
rxn00119_c: ATP:UMP phosphotransferase | ATP + H+ + UMP <=> ADP + UDP | cytosol | 2.7.4.14, 2.7.4.22, 2.7.4.4 | 1590_._339_._peg_._3159 or 1590_._339_._peg_._261 | -
rxn00709_c: ATP:uridine 5'-phosphotransferase | ATP + Uridine <=> ADP + H+ + UMP | cytosol | 2.7.1.48 | 1590_._339_._peg_._214 | -
rxn00715_c: ITP:uridine 5'-phosphotransferase | ITP + Uridine <=> H+ + IDP + UMP | cytosol | 2.7.1.48 | 1590_._339_._peg_._214 | -
rxn00707_c: ITP:cytidine 5'-phosphotransferase | ITP + Cytidine <=> CMP + H+ + IDP | cytosol | 2.7.1.48 | 1590_._339_._peg_._494 | -
rxn01465_c: (S)-Dihydroorotate amidohydrolase | H2O + S-Dihydroorotate <=> H+ + N-Carbamoyl-L-aspartate | cytosol | 3.5.2.3 | 1590_._339_._peg_._2993 | -
rxn00369_c: GTP:cytidine 5'-phosphotransferase | GTP + Cytidine <=> GDP + CMP + H+ | cytosol | 2.7.1.-, 2.7.1.48 | 1590_._339_._peg_._214 | -
rxn02762_c: 2',3'-Cyclic CMP 3'-nucleotidohydrolase | H2O + 2',3'-Cyclic CMP => H+ + 3'-CMP | cytosol | 3.1.4.16 | 1590_._339_._peg_._1173 | -
rxn00719_c: 5,6-Dihydrouracil:NAD+ oxidoreductase | NAD + Hydrouracil <=> NADH + H+ + Uracil | cytosol | 1.3.1.1 | 1590_._339_._peg_._2498 | -
rxn00776_c: uracil hydro-lyase (adding D-ribose 5-phosphate;pseudouridine-5'-phosphate-forming) | Uracil + ribose-5-phosphate => H2O + Pseudouridine 5'-phosphate | cytosol | 3.2.-.-, 4.2.1.70 | 1590_._339_._peg_._12 and 1590_._339_._peg_._407 and 1590_._339_._peg_._499 | -
rxn00711_c: UMP:diphosphate phospho-alpha-D-ribosyltransferase | Uracil + PRPP => PPi + H+ + UMP | cytosol | 2.4.2.9 | (1590_._339_._peg_._2995 or 1590_._339_._peg_._408) and 1590_._339_._peg_._2361 | -
rxn02522_c: 2',3'-Cyclic UMP 3'-nucleotidohydrolase | H2O + 2',3'-Cyclic UMP => H+ + 3'-UMP | cytosol | 3.1.4.16 | 1590_._339_._peg_._1173 | -
rxn00414_c: hydrogen-carbonate:L-glutamine amido-ligase (ADP-forming, carbamate-phosphorylating) | H2O + 2 ATP + L-Glutamine + H2CO3 => 2 ADP + Phosphate + L-Glutamate + 2 H+ + Carbamoylphosphate | cytosol | 6.3.5.5 | (1590_._339_._peg_._2991 or 1590_._339_._peg_._410 or 1590_._339_._peg_._795) and (1590_._339_._peg_._2992 or 1590_._339_._peg_._409 or 1590_._339_._peg_._796) | -
rxn01018_c: Carbamoyl-phosphate:L-aspartate carbamoyltransferase | L-Aspartate + Carbamoylphosphate => Phosphate + H+ + N-Carbamoyl-L-aspartate | cytosol | 2.1.3.2 | 1590_._339_._peg_._2994 | -
rxn00365_c: ATP:cytidine 5'-phosphotransferase | ATP + Cytidine <=> ADP + CMP + H+ | cytosol | 2.7.1.-, 2.7.1.213, 2.7.1.48 | 1590_._339_._peg_._214 | -
rxn01800_c: Deoxycytidine aminohydrolase | H2O + H+ + Deoxycytidine => NH3 + Deoxyuridine | cytosol | 3.5.4.14, 3.5.4.5 | 1590_._339_._peg_._249 | -
rxn01368_c: Cytidine aminohydrolase | H2O + H+ + Cytidine => NH3 + Uridine | cytosol | 3.5.4.5 | 1590_._339_._peg_._249 | -
rxn01027_c: 5,6-Dihydrothymine:NAD+ oxidoreductase | NAD + Dihydrothymine <=> NADH + H+ + Thymine | cytosol | 1.3.1.1 | 1590_._339_._peg_._2498 | -
rxn00117_c: ATP:UDP phosphotransferase | ATP + UDP <=> ADP + UTP | cytosol | 2.7.4.6 | 1590_._339_._peg_._663 | -
rxn00412_c: UTP:L-glutamine amido-ligase (ADP-forming) | H2O + ATP + L-Glutamine + UTP => ADP + Phosphate + L-Glutamate + CTP + 2 H+ | cytosol | 6.3.4.2 | 1590_._339_._peg_._773 or 1590_._339_._peg_._2747 | -
rxn00368_c: UTP:cytidine 5'-phosphotransferase | UTP + Cytidine <=> UDP + CMP + H+ | cytosol | 2.7.1.48 | 1590_._339_._peg_._214 | -